androgen biosynthesis in an organism or community that the file does not name
Subsystem of filtered-Reactions.tbl (DriesClose/Validation-PaRMMoSaHN), a genome-scale metabolic model of an organism or community that the file does not name. It holds 4 reactions and 1 gene.

1. 5alpha-pregnane-3,20-dione:NADP+ 5-oxidoreductase (rxn01583_c0), EC 1.3.1.22, 1.3.1.4, 1.3.1.30
   H+ + NADPH + Progesterone -> NADP + 5alpha-Pregnane-3,20-dione  (cytosol)
   Genes: MAHDIM_03265

2. 5alpha-cholestan-3-one:NADP+ delta4-oxidoreductase (rxn01901_c0), EC 1.3.1.22, 1.3.1.4, 1.3.1.30
   H+ + NADPH + Cholestenone -> NADP + 5alpha-Cholestan-3-one  (cytosol)
   Genes: MAHDIM_03265

3. 4,5alpha-dihydrocortisone:NADP+ delta4-oxidoreductase (rxn02069_c0), EC 1.3.1.22, 1.3.1.4, 1.3.1.30
   H+ + NADPH + Cortisone -> NADP + 4,5alpha-Dihydrocortisone  (cytosol)
   Genes: MAHDIM_03265

4. 5alpha-Dihydrodeoxycorticosterone:NADP+ 5-oxidoreductase (rxn14322_c0), EC 1.3.1.22, 1.3.1.4, 1.3.1.30
   H+ + NADPH + DOC -> NADP + Allopregnane-21-ol-3,20-dione  (cytosol)
   Genes: MAHDIM_03265